BU (cumbof/muODE): thiazole component of thiamine diphosphate biosynthesis I
Organism: an organism or community that the file does not name
6 reactions and 6 genes.

- Pyruvate + H+ + Glyceraldehyde3-phosphate → CO2 + 1-deoxy-D-xylulose5-phosphate in the cytosol. 1-Deoxy-D-xylulose-5-phosphate pyruvate-lyase (carboxylating) (EC 2.2.1.7), encoded by CP102263_1_1564 or CP102263_1_1927.
- 1-deoxy-D-xylulose5-phosphate + C-terminal Gly-NH-CH(2)-C(O)SH residue + Iminoglycine → 2 H2O + C-terminal Gly-Gly residue + (2R,5Z)-4-methyl-5-[2-(phosphonatooxy)ethylidene]-2,5-dihydro-1,3-thiazole-2-carboxylate in the cytosol. thiazole synthase (EC 2.8.1.10), encoded by CP102263_1_2931.
- ATP + C-terminal Gly-Gly residue → PPi + Adenylated-ThiS-Proteins in the cytosol. ATP:[ThiS] adenylyltransferase (EC 2.7.7.73), encoded by CP102263_1_2928.
- 2 Reducedferredoxin + a ThiI persulfide + Adenylated-ThiS-Proteins → AMP + 2 Oxidizedferredoxin + a [ThiI sulfur-carrier protein]-L-cysteine + C-terminal Gly-NH-CH(2)-C(O)SH residue in the cytosol. RXN-9788 (EC 2.8.1.7), encoded by CP102263_1_1189.
- L-Cysteine + a [ThiI sulfur-carrier protein]-L-cysteine → L-Alanine + a ThiI persulfide in the cytosol. RXN-9787 (EC 2.8.1.7), encoded by CP102263_1_1189.
- NADPH + S-Adenosyl-L-methionine + L-Tyrosine → H+ + NADP + L-Methionine + 5'-Deoxyadenosine + Iminoglycine + p-Cresol in the cytosol. 2-iminoacetate synthase (EC 4.1.99.19), encoded by CP102263_1_2929.